One subsystem of 1211813.139 (emmamglass/ProbioticsAndWomensHealth), a genome-scale metabolic model of Alistipes ihumii AP11: 6 reactions and 3 genes.
The model file names no subsystems; reactions are grouped by the subsystem or pathway that their identifiers have in BiGG, VMH, KEGG or MetaCyc, so a group may be only a fragment of its pathway.
Gene identifiers with a prefix, such as pmex:H4W19_13550, appear to be sequence matches in KEGG and can belong to other species.

- N-Formylkynurenine + H2O <-> L-Kynurenine + Formate + H+ in the cytosol. Arylformamidase (EC 3.5.1.9), encoded by pmex:H4W19_13550.
- 5-Hydroxy-N-formylkynurenine + H2O <-> 5-Hydroxykynurenine + Formate + H+ in the cytosol. Aryl-formylamine amidohydrolase (EC 3.5.1.9), encoded by pmex:H4W19_13550.
- Formylanthranilate + H2O <-> Anthranilate + Formate + H+ in the cytosol. N-Formylanthranilate amidohydrolase (EC 3.5.1.9), encoded by pmex:H4W19_13550.
- Indole-3-acetamide + H2O -> Indoleacetate + NH3 in the cytosol. Indole Acetamide Hydrolase (EC 3.5.1.4), encoded by lagg:B0E33_10030.
- Indoleacetaldehyde + H2O + NAD <-> NADH + 2 H+ + Indoleacetate in the cytosol. Indole-3-acetaldehyde:NAD+ oxidoreductase (EC 1.2.1.3), encoded by buy:D8S85_09550.
- 5-Hydroxyindoleacetaldehyde + H2O + NAD <-> 5-Hydroxyindoleacetate + NADH + 2 H+ in the cytosol. 5-Hydroxyindoleacetaldehyde:NAD+ oxidoreductase (EC 1.2.1.3), encoded by buy:D8S85_09550.

Genes: pmex:H4W19_13550, lagg:B0E33_10030, buy:D8S85_09550

Subsystem: Tryptophan metabolism